165179.0 (lanl/friendlyNets): Lipopolysaccharide biosynthesis
Organism: Segatella copri
18 reactions and 13 genes.
The model file names no subsystems; reactions are grouped by the subsystem or pathway that their identifiers have in BiGG, VMH, KEGG or MetaCyc, so a group may be only a fragment of its pathway.

- H2O + Phosphoenolpyruvate + D-Arabinose5-phosphate => 3-Deoxy-D-manno-octulosonate8-phosphate + Phosphate in the cytosol. phosphoenolpyruvate:D-arabinose-5-phosphate C-(1-carboxyvinyl)transferase (phosphate-hydrolysing, 2-carboxy-2-oxoethyl-forming) (EC 2.5.1.55, 4.1.2.16), encoded by QNT65303.1.
- H2O + 3-Deoxy-D-manno-octulosonate8-phosphate => KDO + Phosphate in the cytosol. 3-Deoxy-D-manno-octulosonate-8-phosphate 8-phosphohydrolase (EC 3.1.3.45), encoded by QNT66080.1.
- CTP + KDO => CMP-KDO + PPi + H+ in the cytosol. CTP:3-deoxy-D-manno-octulosonate cytidylyltransferase (EC 2.7.7.38), encoded by QNT65795.1.
- KDO-lipid IV(A) + CMP-KDO <=> CMP + H+ + kdo2-lipid iva in the cytosol. CMP-3-deoxy-D-manno-oct-2-ulosonate:(KDO)-lipid IVA 3-deoxy-D-manno-oct-2-ulosonate transferase (EC 2.4.99.13), encoded by QNT67918.1.
- kdo2-lipid iva + Dodecanoyl-ACP => Lauroyl-KDO2-lipid IV(A) + ACP in the cytosol. Endotoxin Synthesis (lauroyl transferase) (EC 2.3.1.-, 2.3.1.241), encoded by QNT67130.1.
- Lauroyl-KDO2-lipid IV(A) + Myristoyl-ACP => kdo2-lipid a + ACP in the cytosol. Endotoxin Synthesis (myristoyl transferase) (EC 2.3.1.-), no gene assigned.
- CMP-KDO + Lipid IV(A) <=> CMP + H+ + KDO-lipid IV(A) in the cytosol. CMP-3-deoxy-D-manno-oct-2-ulosonate:lipid IVA 3-deoxy-D-manno-oct-2-ulosonate transferase (EC 2.4.99.12), encoded by QNT67918.1.
- UDP-N-acetylglucosamine + H+ + HMA => UDP-3-O-(beta-hydroxymyristoyl)-N-acetylglucosamine + ACP in the cytosol. (R)-3-Hydroxytetradecanoly-[acyl-carrier-protein]:UDP-N-acetyl-glucosamine 3-O-(3-hydroxytetradecanoyl)transferase (EC 2.3.1.129), encoded by QNT67214.1 or QNT66446.1 or QNT67739.1.
- UDP-3-O-(beta-hydroxymyristoyl)-N-acetylglucosamine + H2O <=> Acetate + UDP-3-O-(beta-hydroxymyristoyl)-D-glucosamine in the cytosol. UDP-3-O-[(3R)-3-hydroxymyristoyl]-N-acetylglucosamine amidohydrolase (EC 3.5.1.108), encoded by QNT66445.1.
- UDP-3-O-(beta-hydroxymyristoyl)-D-glucosamine + HMA => UDP-2,3-bis(3-hydroxytetradecanoyl)glucosamine + ACP in the cytosol. (3R)-3-hydroxymyristoyl-[acyl-carrier protein]:UDP-3-O-[(3R)-3-hydroxymyristoyl]-alpha-D-glucosamine N-acetyltransferase (EC 2.3.1.191), encoded by QNT66444.1.
- UDP-2,3-bis(3-hydroxytetradecanoyl)glucosamine + Lipid X <=> UDP + Lipid A disaccharide in the cytosol. UDP-2,3-bis(3-hydroxytetradecanoyl)glucosamine:2,3-bis-(3-hydroxytetradecanoyl)-alpha-D-glucosaminyl-1-phosphate 2,3-bis(3-hydroxytetradecanoyl)-glucosaminyltransferase (EC 2.4.1.182), encoded by QNT66516.1.
- Lipid A disaccharide + ATP => Lipid IV(A) + ADP + H+ in the cytosol. ATP:2,3,2',3'-tetrakis(3-hydroxytetradecanoyl)-D-glucosaminyl-beta-D-1,6-glucosaminyl-alpha-phosphate 4-O'-phosphotransferase (EC 2.7.1.130), encoded by QNT65215.1.
- H2O + UDP-2,3-bis(3-hydroxytetradecanoyl)glucosamine => 2 H+ + UMP + Lipid X in the cytosol. UDP-2,3-bis[(3R)-3-hydroxymyristoyl]-alpha-D-glucosamine 2,3-bis[(3R)-3-hydroxymyristoyl]-beta-D-glucosaminyl 1-phosphate phosphohydrolase (EC 3.6.1.54), encoded by QNT67467.1.
- Sedoheptulose7-phosphate => D-Glycero-D-manno-heptose7-phosphate in the cytosol. D-glycero-beta-D-manno-heptose-7-phosphate aldose-ketose-isomerase (EC 5.3.1.28), no gene assigned.
- D-Glycero-D-manno-heptose7-phosphate + ATP => D-Glycero-D-manno-heptose1-7-bisphosphate + ADP + H+ in the cytosol. ATP:D-glycero-beta-D-manno-heptose 7-phosphate 1-phosphotransferase (EC 2.7.1.167), no gene assigned.
- H2O + D-Glycero-D-manno-heptose1-7-bisphosphate => D-Glycero-D-manno-heptose1-phosphate + Phosphate in the cytosol. D-glycero-beta-D-manno-heptose 1,7-bisphosphate 7-phosphohydrolase (EC 3.1.3.82), no gene assigned.
- ATP + D-Glycero-D-manno-heptose1-phosphate => ADP-D-glycero-D-manno-heptose + PPi in the cytosol. ATP:D-glycero-beta-D-manno-heptose 1-phosphate adenylyltransferase (EC 2.7.7.70), no gene assigned.
- ADP-D-glycero-D-manno-heptose => ADP-L-glycero-D-manno-heptose in the cytosol. ADP-D-glycero-D-manno-heptose 6-epimerase (EC 5.1.3.20), no gene assigned.